Achromobacter xylosoxidans GCA_014353695.1 (cristalzucsd/Achromobacter_xylosoxidans): Intracellular demand
Organism: Achromobacter xylosoxidans
6 reactions.
The model file names no subsystems; reactions are grouped by the subsystem or pathway that their identifiers have in BiGG, VMH, KEGG or MetaCyc, so a group may be only a fragment of its pathway.

Boundary reactions, cytoplasm, leaves the system: S-Adenosyl-4-methylthio-2-oxobutanoate; 5'-deoxyribose; Oxamate; Aminoacetaldehyde; P-Cresol; (2R,4S)-2-methyl-2,3,3,4-tetrahydroxytetrahydrofuran.